One subsystem of AGORA2 Bacteroides ovatus CL02T12C04, a genome-scale metabolic model of Bacteroides ovatus CL02T12C04, version 2.01: 23 reactions and 41 genes.

1. 5-dehydro-D-gluconate reductase, EC 1.1.1.69
   5-Dehydro-D-gluconate + H+ + NADPH <-> D-gluconate + NADP+  (cytosol)
   Genes: Bovatus_RS16125 [WP_004296873.1]

2. Deoxyribokinase, EC 2.7.1.15
   ATP + 2-deoxy-D-ribose -> 2-deoxy-D-ribose 5-phosphate(2-) + ADP + H+  (cytosol)
   Genes: HMPREF1069_RS26450 or rbsK [WP_004296454.1] or HMPREF1069_RS26350 or WP_004322288.1

3. 2-Deoxy-D-ribose-5-phosphate acetaldehyde-lyase, EC 4.1.2.4
   2-deoxy-D-ribose 5-phosphate(2-) <-> Acetaldehyde + Glyceraldehyde 3-phosphate  (cytosol)
   Genes: HMPREF1069_RS12405 or HMPREF1069_RS23135

4. Transaldolase, EC 2.2.1.2
   Glyceraldehyde 3-phosphate + Sedoheptulose 7-phosphate <-> D-Erythrose 4-phosphate + D-Fructose 6-phosphate  (cytosol)
   Genes: 997885.3.3540_41.peg

5. Sedoheptulose 1,7-bisphosphate D-glyceraldehyde-3-phosphate-lyase, EC 4.1.2.13
   Sedoheptulose 1,7-bisphosphate <-> Dihydroxyacetone phosphate + D-Erythrose 4-phosphate  (cytosol)
   Genes: HMPREF1069_RS17120 or (HMPREF1069_RS16830 or HMPREF1069_RS04800)

6. Transketolase, EC 2.2.1.1
   D-Erythrose 4-phosphate + D-xylulose 5-phosphate(2-) <-> D-Fructose 6-phosphate + Glyceraldehyde 3-phosphate  (cytosol)
   Genes: 997885.3.1500_42.peg

7. D-xylulose-5-phosphate:thiamin diphosphate glycolaldehydetransferase
   H+ + Thiamine diphosphate + D-xylulose 5-phosphate(2-) <-> alpha,beta-Dihydroxyethyl-ThDP + Glyceraldehyde 3-phosphate  (cytosol)
   Genes: Bovatus_RS07035 [WP_004297073.1] or dxs [WP_004301493.1]

8. Transketolase, EC 2.2.1.1
   alpha-D-Ribose 5-phosphate + D-xylulose 5-phosphate(2-) <-> Glyceraldehyde 3-phosphate + Sedoheptulose 7-phosphate  (cytosol)
   Genes: 997885.3.1500_42.peg

9. ATPSedoheptulose 7-phosphate 1-phosphotransferase, EC 2.7.1.11
   ATP + Sedoheptulose 7-phosphate -> ADP + H+ + Sedoheptulose 1,7-bisphosphate  (cytosol)
   Genes: Bovatus_RS16995 [WP_004298309.1] or WP_004308113.1 or pfkA [WP_004297914.1] or HMPREF1069_RS04780 or HMPREF1069_RS22475 or HMPREF1069_RS18750

10. 2-Deoxy-D-Ribose 1-Phosphate 1, 5-Phosphomutase Ec:5.4.2.7
   2-Deoxy-D-ribose 1-phosphate <-> 2-deoxy-D-ribose 5-phosphate(2-)  (cytosol)
   Genes: HMPREF1069_RS12150

11. 2-dehydro-3-deoxy-phosphogluconate aldolase, EC 4.1.2.14
   2-Dehydro-3-deoxy-D-gluconate 6-phosphate -> Glyceraldehyde 3-phosphate + Pyruvate  (cytosol)

12. beta-D-Glucose-6-phosphateNADP+ 1-oxoreductase, EC 1.1.1.49
   beta-D-glucose 6-phosphate + NADP+ <-> 6-phospho-D-glucono-1,5-lactone + H+ + NADPH  (cytosol)
   Genes: 997885.3.1190_46.peg

13. 6-Phosphogluconolactonase, EC 3.1.1.31
   6-phospho-D-glucono-1,5-lactone + H2O -> 6-Phospho-D-gluconate + H+  (cytosol)
   Genes: 997885.3.1189_31.peg

14. Phosphogluconate Dehydrogenase, EC 1.1.1.351, 1.1.1.44
   6-Phospho-D-gluconate + NADP+ -> CO2 + NADPH + D-ribulose 5-phosphate(2-)  (cytosol)
   Genes: 997885.3.1191_18.peg

15. Ribulose 5-Phosphate 3-Epimerase, EC 5.1.3.1
   D-ribulose 5-phosphate(2-) <-> D-xylulose 5-phosphate(2-)  (cytosol)
   Genes: (HMPREF1069_RS30060 or rpe [WP_004297307.1]) or (HMPREF1069_RS02055 or HMPREF1069_RS01035 or WP_004317932.1 or rfbC [WP_004295903.1] or WP_004318115.1 or HMPREF1069_RS02810)

16. Ribose-5-Phosphate Isomerase, EC 5.3.1.6
   alpha-D-Ribose 5-phosphate <-> D-ribulose 5-phosphate(2-)  (cytosol)
   Genes: 997885.3.1501_40.peg or 997885.3.3907_39.peg

17. glucose 6-phosphate dehydrogenase
   D-Glucose 6-phosphate + NADP+ -> 6-phospho-D-glucono-1,5-lactone + H+ + NADPH  (cytosol)
   Genes: 997885.3.1190_46.peg

18. Phosphopentomutase, EC 5.4.2.-, 5.4.2.2, 5.4.2.7
   alpha-D-Ribose 1-phosphate <-> alpha-D-Ribose 5-phosphate  (cytosol)
   Genes: (Bovatus_RS10675 [WP_004299374.1] or HMPREF1069_RS19165) or HMPREF1069_RS12150

19. Phosphoribosylpyrophosphate Synthetase, EC 2.7.6.1
   ATP + alpha-D-Ribose 5-phosphate <-> AMP + H+ + 5-Phospho-alpha-D-ribose 1-diphosphate  (cytosol)
   Genes: HMPREF1069_RS02210 or Bovatus_RS04265 [WP_004295826.1]

20. Ribokinase, EC 2.7.1.15
   ATP + D-ribose -> ADP + H+ + alpha-D-Ribose 5-phosphate  (cytosol)
   Genes: HMPREF1069_RS26450 or rbsK [WP_004296454.1] or WP_004322288.1 or HMPREF1069_RS26350

21. D-Ribulokinase, EC 2.7.1.47
   ATP + D-ribulose -> ADP + H+ + D-ribulose 5-phosphate(2-)  (cytosol)
   Genes: HMPREF1069_RS07185

22. L-ribulokinase (L-ribulose), EC 2.7.1.16
   ATP + L-Ribulose -> ADP + H+ + L-Ribulose 5-phosphate  (cytosol)
   Genes: HMPREF1069_RS07185

23. Xylulokinase, EC 2.7.1.17
   ATP + D-xylulose -> ADP + H+ + D-xylulose 5-phosphate(2-)  (cytosol)
   Genes: HMPREF1069_RS12415 or HMPREF1069_RS02675

Subsystem: Pentose phosphate pathway